Cardiolipin Biosynthesis CL(a-15:0/a-15:0/16:0/22:0) (SMP0361101)

Organism: Homo sapiens
Category: Metabolite Pathway / Metabolic

Summary:
Cardiolipin (CL) is an important component of the inner mitochondrial membrane where it constitutes about 20% of the total lipid composition. It is essential for the optimal function of numerous enzymes that are involved in mitochondrial energy metabolism (Wikipedia). Cardiolipin biosynthesis occurs mainly in the mitochondria, but there also exists an alternative synthesis route for CDP-diacylglycerol that takes place in the endoplasmic reticulum. This second route may supplement this pathway. All membrane-localized enzymes are coloured dark green in the image. First, dihydroxyacetone phosphate (or glycerone phosphate) from glycolysis is used by the cytosolic enzyme glycerol-3-phosphate dehydrogenase [NAD(+)] to synthesize sn-glycerol 3-phosphate. Second, the mitochondrial outer membrane enzyme glycerol-3-phosphate acyltransferase esterifies an acyl-group to the sn-1 position of sn-glycerol 3-phosphate to form 1-acyl-sn-glycerol 3-phosphate (lysophosphatidic acid or LPA). Third, the enzyme 1-acyl-sn-glycerol-3-phosphate acyltransferase converts LPA into phosphatidic acid (PA or 1,2-diacyl-sn-glycerol 3-phosphate) by esterifying an acyl-group to the sn-2 position of the glycerol backbone. PA is then transferred to the inner mitochondrial membrane to continue cardiolipin synthesis. Fourth, magnesium-dependent phosphatidate cytidylyltransferase catalyzes the conversion of PA into CDP-diacylglycerol. Fifth, CDP-diacylglycerol--glycerol-3-phosphate 3-phosphatidyltransferase synthesizes phosphatidylglycerophosphate (PGP). Sixth, phosphatidylglycerophosphatase and protein-tyrosine phosphatase dephosphorylates PGP to form phosphatidylglycerol (PG). Last, cardiolipin synthase catalyzes the synthesis of cardiolipin by transferring a phosphatidyl group from a second CDP-diacylglycerol to PG. It requires a divalent metal cation cofactor.

Reactions among these elements:
1. Dihydroxyacetone phosphate + NADH => Glycerol 3-phosphate + NAD; catalysed by Glycerol-3-phosphate dehydrogenase [NAD(+)], cytoplasmic (GPD1)

Proteins:
Glycerol-3-phosphate dehydrogenase [NAD(+)], cytoplasmic (GPD1, P21695); 1-Acyl-sn-glycerol-3-phosphate acyltransferase epsilon (AGPAT5, Q9NUQ2); Phosphatidate cytidylyltransferase 2 (CDS2, O95674); CDP-diacylglycerol--glycerol-3-phosphate 3-phosphatidyltransferase, mitochondrial (PGS1, Q32NB8); Phosphatidylglycerophosphatase and protein-tyrosine phosphatase 1 (PTPMT1, Q8WUK0); Cardiolipin synthase (CRLS1, Q9UJA2); Glycerol-3-phosphate acyltransferase

Genes in the diagram:
GPAM

Metabolites:
Anteisopentadecanoyl-CoA; CDP-DG(16:0/22:0); CDP-DG(a-15:0/a-15:0); Coenzyme A; Cytidine monophosphate; Cytidine triphosphate; Dihydroxyacetone phosphate; Glycerol 3-phosphate; Hydrogen Ion; NAD; NADH; PG(16:0/16:0); Phosphate; Pyrophosphate; Water

References:
PMID 16678169, PMID 21173190, PMID 22409430, PMID 18238778, PMID 16460752, PMID 24549054, PMID 7772607, PMID 14702039, PMID 17974005